Biosynthesis of amino acids - Neptunomonas japonica
KEGG pathway njp01230
Organism: Neptunomonas japonica (Prokaryotes > Bacteria > other Gammaproteobacteria > Neptunomonas)
Genes are placed on KEGG's reference pathway by orthology. The organism may not use every step.
Only part of this genome's gene assignments is listed here.
Class: Pathway map

## Valine/isoleucine biosynthesis, pyruvate => valine / 2-oxobutanoate => isoleucine (module M00019, complete in this genome)
1. Pyruvate => (S)-2-Acetolactate. (S)-2-Acetolactate + CO2 <=> 2 Pyruvate (R00226, EC 2.2.1.6). Catalysed by acetolactate synthase I/II/III large subunit: ilvB (NEJAP_3337); acetolactate synthase I/III small subunit: ilvH (NEJAP_3336).
2. (S)-2-Acetolactate <=> 3-Hydroxy-3-methyl-2-oxobutanoic acid (R05071, EC 1.1.1.86). Catalysed by ketol-acid reductoisomerase: ilvC (NEJAP_3269).
3. 3-Hydroxy-3-methyl-2-oxobutanoic acid => (R)-2,3-Dihydroxy-3-methylbutanoate. (R)-2,3-Dihydroxy-3-methylbutanoate + NADP+ <=> 3-Hydroxy-3-methyl-2-oxobutanoic acid + NADPH + H+ (R04440, EC 1.1.1.86). Catalysed by ketol-acid reductoisomerase: ilvC.
  Alternative to steps 2-3: (S)-2-Acetolactate => (R)-2,3-Dihydroxy-3-methylbutanoate. (R)-2,3-Dihydroxy-3-methylbutanoate + NADP+ <=> (S)-2-Acetolactate + NADPH + H+ (R04439, EC 1.1.1.86). Catalysed by ketol-acid reductoisomerase: ilvC.
4. (R)-2,3-Dihydroxy-3-methylbutanoate => 3-Methyl-2-oxobutanoic acid. (R)-2,3-Dihydroxy-3-methylbutanoate <=> 3-Methyl-2-oxobutanoic acid + H2O (R04441, EC 4.2.1.9). Catalysed by dihydroxy-acid dehydratase: ilvD (NEJAP_0244).
5. 3-Methyl-2-oxobutanoic acid <=> L-Valine. L-Valine + 2-Oxoglutarate <=> 3-Methyl-2-oxobutanoic acid + L-Glutamate (R01214, EC 2.6.1.42). Catalysed by branched-chain amino acid aminotransferase: ilvE (NEJAP_0257).
6. New starting compound: 2-Oxobutanoate => (S)-2-Aceto-2-hydroxybutanoate. Pyruvate + 2-Oxobutanoate <=> (S)-2-Aceto-2-hydroxybutanoate + CO2 (R08648, EC 2.2.1.6). Catalysed by acetolactate synthase I/II/III large subunit: ilvB; acetolactate synthase I/III small subunit: ilvH.
7. (S)-2-Aceto-2-hydroxybutanoate <=> (R)-3-Hydroxy-3-methyl-2-oxopentanoate (R05069, EC 1.1.1.86). Catalysed by ketol-acid reductoisomerase: ilvC.
8. (R)-3-Hydroxy-3-methyl-2-oxopentanoate => (R)-2,3-Dihydroxy-3-methylpentanoate. (R)-2,3-Dihydroxy-3-methylpentanoate + NADP+ <=> (R)-3-Hydroxy-3-methyl-2-oxopentanoate + NADPH + H+ (R05068, EC 1.1.1.86). Catalysed by ketol-acid reductoisomerase: ilvC.
9. (R)-2,3-Dihydroxy-3-methylpentanoate => (S)-3-Methyl-2-oxopentanoic acid. (R)-2,3-Dihydroxy-3-methylpentanoate <=> (S)-3-Methyl-2-oxopentanoic acid + H2O (R05070, EC 4.2.1.9). Catalysed by dihydroxy-acid dehydratase: ilvD.
10. (S)-3-Methyl-2-oxopentanoic acid <=> L-Isoleucine. L-Isoleucine + 2-Oxoglutarate <=> (S)-3-Methyl-2-oxopentanoic acid + L-Glutamate (R02199, EC 2.6.1.42). Catalysed by branched-chain amino acid aminotransferase: ilvE.

## Lysine biosynthesis, succinyl-DAP pathway, aspartate => lysine (module M00016, complete in this genome)
1. L-Aspartate => 4-Phospho-L-aspartate. ATP + L-Aspartate <=> ADP + 4-Phospho-L-aspartate (R00480, EC 2.7.2.4). Catalysed by aspartate kinase: lysC (NEJAP_0653).
2. 4-Phospho-L-aspartate => L-Aspartate 4-semialdehyde. L-Aspartate 4-semialdehyde + Orthophosphate + NADP+ <=> 4-Phospho-L-aspartate + NADPH + H+ (R02291, EC 1.2.1.11). Catalysed by aspartate-semialdehyde dehydrogenase: NEJAP_1472, NEJAP_1473.
3. L-Aspartate 4-semialdehyde => (2S,4S)-4-Hydroxy-2,3,4,5-tetrahydrodipicolinate. L-Aspartate 4-semialdehyde + Pyruvate <=> (2S,4S)-4-Hydroxy-2,3,4,5-tetrahydrodipicolinate + H2O (R10147, EC 4.3.3.7). Catalysed by 4-hydroxy-tetrahydrodipicolinate synthase: dapA (NEJAP_2094).
4. (2S,4S)-4-Hydroxy-2,3,4,5-tetrahydrodipicolinate => 2,3,4,5-Tetrahydrodipicolinate. 2,3,4,5-Tetrahydrodipicolinate + NAD+ + H2O <=> (2S,4S)-4-Hydroxy-2,3,4,5-tetrahydrodipicolinate + NADH + H+ (R04198, EC 1.17.1.8). Catalysed by 4-hydroxy-tetrahydrodipicolinate reductase: dapB (NEJAP_0459). Alternatively: 2,3,4,5-Tetrahydrodipicolinate + NADP+ + H2O <=> (2S,4S)-4-Hydroxy-2,3,4,5-tetrahydrodipicolinate + NADPH + H+ (R04199, EC 1.17.1.8). Catalysed by 4-hydroxy-tetrahydrodipicolinate reductase: dapB.
5. 2,3,4,5-Tetrahydrodipicolinate => N-Succinyl-2-L-amino-6-oxoheptanedioate. Succinyl-CoA + 2,3,4,5-Tetrahydrodipicolinate + H2O <=> CoA + N-Succinyl-2-L-amino-6-oxoheptanedioate (R04365, EC 2.3.1.117). Catalysed by 2,3,4,5-tetrahydropyridine-2,6-dicarboxylate N-succinyltransferase: dapD (NEJAP_3130).
6. N-Succinyl-2-L-amino-6-oxoheptanedioate => N-Succinyl-LL-2,6-diaminoheptanedioate. N-Succinyl-LL-2,6-diaminoheptanedioate + 2-Oxoglutarate <=> N-Succinyl-2-L-amino-6-oxoheptanedioate + L-Glutamate (R04475, EC 2.6.1.17). Catalysed by acetylornithine/N-succinyldiaminopimelate aminotransferase: NEJAP_2683; N-succinyldiaminopimelate aminotransferase: dapC (NEJAP_3128).
7. N-Succinyl-LL-2,6-diaminoheptanedioate => LL-2,6-Diaminoheptanedioate. N-Succinyl-LL-2,6-diaminoheptanedioate + H2O <=> Succinate + LL-2,6-Diaminoheptanedioate (R02734, EC 3.5.1.18). Catalysed by succinyl-diaminopimelate desuccinylase: dapE (NEJAP_3131).
8. LL-2,6-Diaminoheptanedioate <=> meso-2,6-Diaminoheptanedioate (R02735, EC 5.1.1.7). Catalysed by diaminopimelate epimerase: dapF (NEJAP_0267).
9. meso-2,6-Diaminoheptanedioate => L-Lysine. meso-2,6-Diaminoheptanedioate <=> L-Lysine + CO2 (R00451, EC 4.1.1.20). Catalysed by diaminopimelate decarboxylase: NEJAP_0010, NEJAP_0266, NEJAP_0816.

## Methionine biosynthesis, aspartate => homoserine => methionine (module M00017, complete in this genome)
1. L-Aspartate => 4-Phospho-L-aspartate. Reaction R00480 (lysC), as in step 1 of module M00016.
2. 4-Phospho-L-aspartate => L-Aspartate 4-semialdehyde. Reaction R02291 (NEJAP_1472, NEJAP_1473), as in step 2 of module M00016.
3. L-Aspartate 4-semialdehyde => L-Homoserine. L-Homoserine + NAD+ <=> L-Aspartate 4-semialdehyde + NADH + H+ (R01773, EC 1.1.1.3). Catalysed by homoserine dehydrogenase: NEJAP_0485. Alternatively: L-Homoserine + NADP+ <=> L-Aspartate 4-semialdehyde + NADPH + H+ (R01775, EC 1.1.1.3). Catalysed by homoserine dehydrogenase: NEJAP_0485.
4. L-Homoserine => O-Succinyl-L-homoserine. Succinyl-CoA + L-Homoserine <=> CoA + O-Succinyl-L-homoserine (R01777, EC 2.3.1.46). Catalysed by homoserine O-acetyltransferase/O-succinyltransferase: metX (NEJAP_0275); homoserine O-succinyltransferase/O-acetyltransferase: metA (NEJAP_1570).
5. O-Succinyl-L-homoserine => L-Cystathionine. O-Succinyl-L-homoserine + L-Cysteine <=> L-Cystathionine + Succinate (R03260, EC 2.5.1.48). Catalysed by cystathionine gamma-synthase: metB (NEJAP_1184).
6. From the product of step 3: L-Homoserine => O-Phospho-L-homoserine. ATP + L-Homoserine <=> ADP + O-Phospho-L-homoserine (R01771, EC 2.7.1.39). Catalysed by phosphoserine / homoserine phosphotransferase: thrH (NEJAP_1636); homoserine kinase type II: thrB2 (NEJAP_3642).
7. O-Phospho-L-homoserine => L-Cystathionine. Reaction R13363.
8. L-Cystathionine => L-Homocysteine. L-Cystathionine + H2O <=> L-Homocysteine + Ammonia + Pyruvate (R01286, EC 4.4.1.13). Catalysed by cysteine-S-conjugate beta-lyase: metC (NEJAP_3674); cysteine-S-conjugate beta-lyase: patB (NEJAP_0540).
9. L-Homocysteine => L-Methionine. 5-Methyltetrahydrofolate + L-Homocysteine <=> Tetrahydrofolate + L-Methionine (R00946, EC 2.1.1.13). Catalysed by 5-methyltetrahydrofolate--homocysteine methyltransferase: metH (NEJAP_1870). Alternatively: 5-Methyltetrahydropteroyltri-L-glutamate + L-Homocysteine <=> Tetrahydropteroyltri-L-glutamate + L-Methionine (R04405, EC 2.1.1.14). Catalysed by 5-methyltetrahydropteroyltriglutamate--homocysteine methyltransferase: metE (NEJAP_2815).

## Shikimate pathway, phosphoenolpyruvate + erythrose-4P => chorismate (module M00022, complete in this genome)
1. Phosphoenolpyruvate + D-Erythrose 4-phosphate => 2-Dehydro-3-deoxy-D-arabino-heptonate 7-phosphate. Phosphoenolpyruvate + D-Erythrose 4-phosphate + H2O <=> 2-Dehydro-3-deoxy-D-arabino-heptonate 7-phosphate + Orthophosphate (R01826, EC 2.5.1.54). Catalysed by 3-deoxy-7-phosphoheptulonate synthase: NEJAP_1665, NEJAP_2687.
2. 2-Dehydro-3-deoxy-D-arabino-heptonate 7-phosphate => 3-Dehydroquinate. 2-Dehydro-3-deoxy-D-arabino-heptonate 7-phosphate <=> 3-Dehydroquinate + Orthophosphate (R03083, EC 4.2.3.4). Catalysed by 3-dehydroquinate synthase: aroB (NEJAP_0360).
3. 3-Dehydroquinate => 3-Dehydroshikimate. 3-Dehydroquinate <=> 3-Dehydroshikimate + H2O (R03084, EC 4.2.1.10). Catalysed by 3-dehydroquinate dehydratase II: aroQ (NEJAP_2973).
4. 3-Dehydroshikimate => Shikimate. Shikimate + NADP+ <=> 3-Dehydroshikimate + NADPH + H+ (R02413, EC 1.1.1.25). Catalysed by shikimate dehydrogenase: aroE (NEJAP_0026).
5. Shikimate => Shikimate 3-phosphate. ATP + Shikimate <=> ADP + Shikimate 3-phosphate (R02412, EC 2.7.1.71). Catalysed by shikimate kinase: aroK (NEJAP_0359).
6. Shikimate 3-phosphate => 5-O-(1-Carboxyvinyl)-3-phosphoshikimate. Phosphoenolpyruvate + Shikimate 3-phosphate <=> Orthophosphate + 5-O-(1-Carboxyvinyl)-3-phosphoshikimate (R03460, EC 2.5.1.19). Catalysed by 3-phosphoshikimate 1-carboxyvinyltransferase: NEJAP_2252; cyclohexadieny/prephenate dehydrogenase / 3-phosphoshikimate 1-carboxyvinyltransferase: NEJAP_0886.
7. 5-O-(1-Carboxyvinyl)-3-phosphoshikimate => Chorismate. 5-O-(1-Carboxyvinyl)-3-phosphoshikimate <=> Chorismate + Orthophosphate (R01714, EC 4.2.3.5). Catalysed by chorismate synthase: aroC (NEJAP_1630).

## Histidine biosynthesis, PRPP => histidine (module M00026, complete in this genome)
1. 5-Phospho-alpha-D-ribose 1-diphosphate => 1-(5-Phospho-D-ribosyl)-ATP. 1-(5-Phospho-D-ribosyl)-ATP + Diphosphate <=> ATP + 5-Phospho-alpha-D-ribose 1-diphosphate (R01071, EC 2.4.2.17). Catalysed by ATP phosphoribosyltransferase: hisG (NEJAP_2761); ATP phosphoribosyltransferase regulatory subunit: hisZ (NEJAP_3048).
2. 1-(5-Phospho-D-ribosyl)-ATP => Phosphoribosyl-AMP. 1-(5-Phospho-D-ribosyl)-ATP + H2O <=> Phosphoribosyl-AMP + Diphosphate (R04035, EC 3.6.1.31). Catalysed by phosphoribosyl-ATP pyrophosphohydrolase: hisE (NEJAP_3633).
3. Phosphoribosyl-AMP => 5-(5-Phospho-D-ribosylaminoformimino)-1-(5-phosphoribosyl)-imidazole-4-carboxamide. Phosphoribosyl-AMP + H2O <=> 5-(5-Phospho-D-ribosylaminoformimino)-1-(5-phosphoribosyl)-imidazole-4-carboxamide (R04037, EC 3.5.4.19). Catalysed by phosphoribosyl-AMP cyclohydrolase: NEJAP_2812, NEJAP_3634.
4. 5-(5-Phospho-D-ribosylaminoformimino)-1-(5-phosphoribosyl)-imidazole-4-carboxamide <=> N-(5'-Phospho-D-1'-ribulosylformimino)-5-amino-1-(5''-phospho-D-ribosyl)-4-imidazolecarboxamide (R04640, EC 5.3.1.16). Catalysed by phosphoribosylformimino-5-aminoimidazole carboxamide ribotide isomerase: hisA (NEJAP_1467).
5. N-(5'-Phospho-D-1'-ribulosylformimino)-5-amino-1-(5''-phospho-D-ribosyl)-4-imidazolecarboxamide => D-erythro-1-(Imidazol-4-yl)glycerol 3-phosphate. N-(5'-Phospho-D-1'-ribulosylformimino)-5-amino-1-(5''-phospho-D-ribosyl)-4-imidazolecarboxamide + L-Glutamine <=> D-erythro-1-(Imidazol-4-yl)glycerol 3-phosphate + 1-(5'-Phosphoribosyl)-5-amino-4-imidazolecarboxamide + L-Glutamate (R04558, EC 4.3.2.10). Catalysed by imidazole glycerol-phosphate synthase subunit HisF: hisF (NEJAP_0161); imidazole glycerol-phosphate synthase subunit HisH: hisH (NEJAP_0160).
6. D-erythro-1-(Imidazol-4-yl)glycerol 3-phosphate => 3-(Imidazol-4-yl)-2-oxopropyl phosphate. D-erythro-1-(Imidazol-4-yl)glycerol 3-phosphate <=> 3-(Imidazol-4-yl)-2-oxopropyl phosphate + H2O (R03457, EC 4.2.1.19). Catalysed by imidazoleglycerol-phosphate dehydratase: hisB (NEJAP_0159).
7. 3-(Imidazol-4-yl)-2-oxopropyl phosphate => L-Histidinol phosphate. L-Histidinol phosphate + 2-Oxoglutarate <=> 3-(Imidazol-4-yl)-2-oxopropyl phosphate + L-Glutamate (R03243, EC 2.6.1.9). Catalysed by histidinol-phosphate aminotransferase: hisC (NEJAP_2112).
8. L-Histidinol phosphate => L-Histidinol. Reaction R03013.
9. L-Histidinol => L-Histidinal. L-Histidinol + NAD+ <=> L-Histidinal + NADH + H+ (R03012, EC 1.1.1.23). Catalysed by histidinol dehydrogenase: hisD (NEJAP_2760).
10. L-Histidinal => L-Histidine. L-Histidinal + H2O + NAD+ <=> L-Histidine + NADH + H+ (R01163, EC 1.1.1.23). Catalysed by histidinol dehydrogenase: hisD.

## Tryptophan biosynthesis, chorismate => tryptophan (module M00023, complete in this genome)
1. Chorismate => Anthranilate. Chorismate + Ammonia <=> Anthranilate + Pyruvate + H2O (R00985, EC 4.1.3.27). Catalysed by anthranilate synthase component I: trpE (NEJAP_0527); anthranilate synthase component II: NEJAP_0528, NEJAP_0839. Alternatively: Chorismate + L-Glutamine <=> Anthranilate + Pyruvate + L-Glutamate (R00986, EC 4.1.3.27). Catalysed by anthranilate synthase component I: trpE; anthranilate synthase component II: NEJAP_0528, NEJAP_0839.
2. Anthranilate => N-(5-Phospho-D-ribosyl)anthranilate. N-(5-Phospho-D-ribosyl)anthranilate + Diphosphate <=> Anthranilate + 5-Phospho-alpha-D-ribose 1-diphosphate (R01073, EC 2.4.2.18). Catalysed by anthranilate phosphoribosyltransferase: trpD (NEJAP_0840).
3. N-(5-Phospho-D-ribosyl)anthranilate <=> 1-(2-Carboxyphenylamino)-1-deoxy-D-ribulose 5-phosphate (R03509, EC 5.3.1.24). Catalysed by phosphoribosylanthranilate isomerase: trpF (NEJAP_1476).
4. 1-(2-Carboxyphenylamino)-1-deoxy-D-ribulose 5-phosphate => Indoleglycerol phosphate. 1-(2-Carboxyphenylamino)-1-deoxy-D-ribulose 5-phosphate <=> Indoleglycerol phosphate + CO2 + H2O (R03508, EC 4.1.1.48). Catalysed by indole-3-glycerol phosphate synthase: trpC (NEJAP_0841).
5. Indoleglycerol phosphate => L-Tryptophan. L-Serine + Indoleglycerol phosphate <=> L-Tryptophan + D-Glyceraldehyde 3-phosphate + H2O (R02722, EC 4.2.1.20). Catalysed by tryptophan synthase alpha chain: NEJAP_1478, NEJAP_2103; tryptophan synthase beta chain: NEJAP_1241, NEJAP_1477, NEJAP_2102.

## Ornithine biosynthesis, glutamate => ornithine (module M00028, complete in this genome)
1. L-Glutamate => N-Acetyl-L-glutamate. Acetyl-CoA + L-Glutamate <=> CoA + N-Acetyl-L-glutamate (R00259, EC 2.3.1.1). Catalysed by glutamate N-acetyltransferase / amino-acid N-acetyltransferase: argJ (NEJAP_0967); amino-acid N-acetyltransferase: argAB (NEJAP_0251).
2. N-Acetyl-L-glutamate => N-Acetyl-L-glutamate 5-phosphate. ATP + N-Acetyl-L-glutamate <=> ADP + N-Acetyl-L-glutamate 5-phosphate (R02649, EC 2.7.2.8). Catalysed by acetylglutamate kinase: argB (NEJAP_3310).
3. N-Acetyl-L-glutamate 5-phosphate => N-Acetyl-L-glutamate 5-semialdehyde. N-Acetyl-L-glutamate 5-semialdehyde + Orthophosphate + NADP+ <=> N-Acetyl-L-glutamate 5-phosphate + NADPH + H+ (R03443, EC 1.2.1.38). Catalysed by N-acetyl-gamma-glutamyl-phosphate reductase: argC (NEJAP_3587).
4. N-Acetyl-L-glutamate 5-semialdehyde => N-Acetylornithine. N-Acetylornithine + 2-Oxoglutarate <=> N-Acetyl-L-glutamate 5-semialdehyde + L-Glutamate (R02283, EC 2.6.1.11). Catalysed by acetylornithine/N-succinyldiaminopimelate aminotransferase: NEJAP_2683.
5. N-Acetylornithine => L-Ornithine. N-Acetylornithine + H2O <=> Acetate + L-Ornithine (R00669, EC 3.5.1.16). Catalysed by acetylornithine deacetylase: argE (NEJAP_0252). Alternatively: N-Acetylornithine + L-Glutamate <=> L-Ornithine + N-Acetyl-L-glutamate (R02282, EC 2.3.1.35). Catalysed by glutamate N-acetyltransferase / amino-acid N-acetyltransferase: argJ.

## Glycolysis, core module involving three-carbon compounds (module M00002, complete in this genome)
1. Glycerone phosphate <=> D-Glyceraldehyde 3-phosphate. D-Glyceraldehyde 3-phosphate <=> Glycerone phosphate (R01015, EC 5.3.1.1). Catalysed by triosephosphate isomerase (TIM): tpiA (NEJAP_3620).
2. D-Glyceraldehyde 3-phosphate <=> 3-Phospho-D-glyceroyl phosphate. D-Glyceraldehyde 3-phosphate + Orthophosphate + NAD+ <=> 3-Phospho-D-glyceroyl phosphate + NADH + H+ (R01061, EC 1.2.1.12). Catalysed by glyceraldehyde 3-phosphate dehydrogenase (phosphorylating): NEJAP_1977, NEJAP_2157.
3. 3-Phospho-D-glyceroyl phosphate <=> 3-Phospho-D-glycerate. ATP + 3-Phospho-D-glycerate <=> ADP + 3-Phospho-D-glyceroyl phosphate (R01512, EC 2.7.2.3). Catalysed by phosphoglycerate kinase: pgk (NEJAP_0294).
4. 3-Phospho-D-glycerate <=> 2-Phospho-D-glycerate. 2-Phospho-D-glycerate <=> 3-Phospho-D-glycerate (R01518, EC 5.4.2.12). Catalysed by 2,3-bisphosphoglycerate-independent phosphoglycerate mutase: gpmI (NEJAP_3315).
5. 2-Phospho-D-glycerate <=> Phosphoenolpyruvate. 2-Phospho-D-glycerate <=> Phosphoenolpyruvate + H2O (R00658, EC 4.2.1.11). Catalysed by enolase 1/2/3: eno (NEJAP_0591).
6. Phosphoenolpyruvate => Pyruvate. ATP + Pyruvate <=> ADP + Phosphoenolpyruvate (R00200, EC 2.7.1.40). Catalysed by pyruvate kinase: pyk (NEJAP_3500).

## Pentose phosphate pathway, non-oxidative phase, fructose-6P => ribose-5P (module M00007, complete in this genome)
1. D-Fructose 6-phosphate + D-Glyceraldehyde 3-phosphate <=> D-Erythrose 4-phosphate + D-Xylulose 5-phosphate (R01067, EC 2.2.1.1). Catalysed by transketolase: tktA (NEJAP_0292).
2. D-Erythrose 4-phosphate + D-Fructose 6-phosphate <=> Sedoheptulose 7-phosphate + D-Glyceraldehyde 3-phosphate. Sedoheptulose 7-phosphate + D-Glyceraldehyde 3-phosphate <=> D-Erythrose 4-phosphate + D-Fructose 6-phosphate (R08575, EC 2.2.1.2). Catalysed by transaldolase: talA (NEJAP_1134).
3. Sedoheptulose 7-phosphate + D-Glyceraldehyde 3-phosphate <=> D-Ribose 5-phosphate + D-Xylulose 5-phosphate (R01641, EC 2.2.1.1). Catalysed by transketolase: tktA.
4. D-Xylulose 5-phosphate <=> D-Ribulose 5-phosphate. D-Ribulose 5-phosphate <=> D-Xylulose 5-phosphate (R01529, EC 5.1.3.1). Catalysed by ribulose-phosphate 3-epimerase: rpe (NEJAP_0785).
5. D-Ribulose 5-phosphate <=> D-Ribose 5-phosphate. D-Ribose 5-phosphate <=> D-Ribulose 5-phosphate (R01056, EC 5.3.1.6). Catalysed by ribose 5-phosphate isomerase A: rpiA (NEJAP_3490).

## Serine biosynthesis, glycerate-3P => serine (module M00020, complete in this genome)
1. 3-Phospho-D-glycerate <=> 3-Phosphonooxypyruvate. 3-Phospho-D-glycerate + NAD+ <=> 3-Phosphonooxypyruvate + NADH + H+ (R01513, EC 1.1.1.95). Catalysed by D-3-phosphoglycerate dehydrogenase / 2-oxoglutarate reductase: serA (NEJAP_0330).
2. 3-Phosphonooxypyruvate <=> O-Phospho-L-serine. O-Phospho-L-serine + 2-Oxoglutarate <=> 3-Phosphonooxypyruvate + L-Glutamate (R04173, EC 2.6.1.52). Catalysed by phosphoserine aminotransferase: serC (NEJAP_0884).
3. O-Phospho-L-serine => L-Serine. O-Phospho-L-serine + H2O <=> L-Serine + Orthophosphate (R00582, EC 3.1.3.3). Catalysed by phosphoserine phosphatase: serB (NEJAP_3235); phosphoserine / homoserine phosphotransferase: thrH.

## Citrate cycle, first carbon oxidation, oxaloacetate => 2-oxoglutarate (module M00010, complete in this genome)
1. Oxaloacetate + Acetyl-CoA => Citrate. Citrate + CoA <=> Acetyl-CoA + H2O + Oxaloacetate (R00351, EC 2.3.3.1, 2.3.3.5). Catalysed by citrate synthase: gltA (NEJAP_2392); 2-methylcitrate synthase: prpC (NEJAP_1498).
2. Citrate => Isocitrate. Citrate <=> cis-Aconitate + H2O (R01325, EC 4.2.1.3). Catalysed by aconitate hydratase 2 / 2-methylisocitrate dehydratase: acnB (NEJAP_1836). Then: Isocitrate <=> cis-Aconitate + H2O (R01900, EC 4.2.1.3). Catalysed by aconitate hydratase 2 / 2-methylisocitrate dehydratase: acnB. Alternatively: Citrate <=> Isocitrate (R01324, EC 4.2.1.3). Catalysed by aconitate hydratase 2 / 2-methylisocitrate dehydratase: acnB.
3. Isocitrate => 2-Oxoglutarate. Isocitrate + NADP+ <=> Oxalosuccinate + NADPH + H+ (R01899, EC 1.1.1.42). Catalysed by isocitrate dehydrogenase: NEJAP_1168, NEJAP_2026. Then: Oxalosuccinate <=> 2-Oxoglutarate + CO2 (R00268, EC 1.1.1.42). Catalysed by isocitrate dehydrogenase: NEJAP_1168, NEJAP_2026. Alternatively: Isocitrate + NADP+ <=> 2-Oxoglutarate + CO2 + NADPH + H+ (R00267, EC 1.1.1.42). Catalysed by isocitrate dehydrogenase: NEJAP_1168, NEJAP_2026.

## Proline biosynthesis, glutamate => proline (module M00015, complete in this genome)
1. L-Glutamate => L-Glutamyl 5-phosphate. ATP + L-Glutamate <=> ADP + L-Glutamyl 5-phosphate (R00239, EC 2.7.2.11). Catalysed by glutamate 5-kinase: proB (NEJAP_3373).
2. L-Glutamyl 5-phosphate => L-Glutamate 5-semialdehyde. L-Glutamate 5-semialdehyde + Orthophosphate + NADP+ <=> L-Glutamyl 5-phosphate + NADPH + H+ (R03313, EC 1.2.1.41). Catalysed by glutamate-5-semialdehyde dehydrogenase: proA (NEJAP_0500).
3. L-Glutamate 5-semialdehyde => (S)-1-Pyrroline-5-carboxylate. L-Glutamate 5-semialdehyde <=> (S)-1-Pyrroline-5-carboxylate + H2O (R03314). Non-enzymatic.
4. (S)-1-Pyrroline-5-carboxylate => L-Proline. L-Proline + NADP+ <=> (S)-1-Pyrroline-5-carboxylate + NADPH + H+ (R01251, EC 1.5.1.2). Catalysed by pyrroline-5-carboxylate reductase: proC (NEJAP_0278).

## Arginine biosynthesis, ornithine => arginine (module M00844, complete in this genome)
1. Carbamoyl phosphate + L-Ornithine => L-Citrulline. Carbamoyl phosphate + L-Ornithine <=> Orthophosphate + L-Citrulline (R01398, EC 2.1.3.3). Catalysed by ornithine carbamoyltransferase: argF (NEJAP_2684).
2. L-Citrulline + L-Aspartate => N-(L-Arginino)succinate. ATP + L-Citrulline + L-Aspartate <=> AMP + Diphosphate + N-(L-Arginino)succinate (R01954, EC 6.3.4.5). Catalysed by argininosuccinate synthase: argG (NEJAP_2678).
3. N-(L-Arginino)succinate => L-Arginine + Fumarate. N-(L-Arginino)succinate <=> Fumarate + L-Arginine (R01086, EC 4.3.2.1). Catalysed by argininosuccinate lyase: argH (NEJAP_3461).

## Cysteine biosynthesis, serine => cysteine (module M00021, complete in this genome)
1. L-Serine => O-Acetyl-L-serine. L-Serine + Acetyl-CoA <=> O-Acetyl-L-serine + CoA (R00586, EC 2.3.1.30). Catalysed by serine O-acetyltransferase: cysE (NEJAP_0458), NEJAP_0910.
2. O-Acetyl-L-serine + Hydrogen sulfide => L-Cysteine. O-Acetyl-L-serine + Hydrogen sulfide <=> L-Cysteine + Acetate (R00897, EC 2.5.1.47). Catalysed by cysteine synthase: NEJAP_1002, NEJAP_3352.

## Isoleucine biosynthesis, pyruvate => 2-oxobutanoate (module M00535, partly present)
1. Pyruvate => (R)-2-Methylmalate. Reaction R07399.
2. (R)-2-Methylmalate => 2-Methylmaleate. (R)-2-Methylmalate <=> 2-Methylmaleate + H2O (R03896, EC 4.2.1.35). Catalysed by 3-isopropylmalate/(R)-2-methylmalate dehydratase large subunit: leuC (NEJAP_1469); 3-isopropylmalate/(R)-2-methylmalate dehydratase small subunit: leuD (NEJAP_1470).
3. 2-Methylmaleate => D-erythro-3-Methylmalate. 2-Methylmaleate + H2O <=> D-erythro-3-Methylmalate (R03898, EC 4.2.1.35). Catalysed by 3-isopropylmalate/(R)-2-methylmalate dehydratase large subunit: leuC; 3-isopropylmalate/(R)-2-methylmalate dehydratase small subunit: leuD.
4. D-erythro-3-Methylmalate => 2-Oxobutanoate. 2-Oxobutanoate + CO2 + NADH + H+ <=> D-erythro-3-Methylmalate + NAD+ (R00994, EC 1.1.1.85). Catalysed by 3-isopropylmalate dehydrogenase: leuB (NEJAP_1471).

## Cysteine biosynthesis, methionine => cysteine (module M00609, partly present)
1. L-Methionine => S-Adenosyl-L-methionine. Orthophosphate + Diphosphate + S-Adenosyl-L-methionine <=> ATP + L-Methionine + H2O (R00177, EC 2.5.1.6). Catalysed by S-adenosylmethionine synthetase: metK (NEJAP_0291).
2. S-Adenosyl-L-methionine => S-Adenosyl-L-homocysteine. Reaction R10404.
3. S-Adenosyl-L-homocysteine => S-Ribosyl-L-homocysteine. S-Adenosyl-L-homocysteine + H2O <=> S-Ribosyl-L-homocysteine + Adenine (R00194, EC 3.2.2.9). Catalysed by adenosylhomocysteine nucleosidase: mtnN (NEJAP_1371).
4. S-Ribosyl-L-homocysteine => L-Homocysteine. S-Ribosyl-L-homocysteine <=> (S)-4,5-Dihydroxypentane-2,3-dione + L-Homocysteine (R01291, EC 4.4.1.21). Catalysed by S-ribosylhomocysteine lyase: luxS (NEJAP_2371).
5. L-Homocysteine => L-Cystathionine. Reaction R10305.
6. L-Cystathionine => L-Cysteine. Reaction R01001.

## Tyrosine biosynthesis, chorismate => arogenate => tyrosine (module M00040, partly present)
1. Chorismate <=> Prephenate (R01715, EC 5.4.99.5). Catalysed by chorismate mutase / prephenate dehydratase: pheA (NEJAP_0885).
2. Prephenate => L-Arogenate. Reaction R01731.
3. L-Arogenate => L-Tyrosine. L-Arogenate + NAD+ <=> L-Tyrosine + CO2 + NADH + H+ (R00732, EC 1.3.1.43). Catalysed by cyclohexadieny/prephenate dehydrogenase / 3-phosphoshikimate 1-carboxyvinyltransferase: NEJAP_0886.

## Formaldehyde assimilation, ribulose monophosphate pathway (module M00345, partly present)
1. D-Ribulose 5-phosphate + Formaldehyde <=> D-arabino-Hex-3-ulose 6-phosphate. Reaction R05338.
2. D-arabino-Hex-3-ulose 6-phosphate <=> D-Fructose 6-phosphate. Reaction R05339.
3. D-Fructose 6-phosphate <=> D-Fructose 1,6-bisphosphate. ATP + D-Fructose 6-phosphate <=> ADP + D-Fructose 1,6-bisphosphate (R00756, EC 2.7.1.11). Catalysed by 6-phosphofructokinase 1: pfkA (NEJAP_3288).
4. D-Fructose 1,6-bisphosphate <=> D-Glyceraldehyde 3-phosphate. D-Fructose 1,6-bisphosphate <=> Glycerone phosphate + D-Glyceraldehyde 3-phosphate (R01068, EC 4.1.2.13). Catalysed by fructose-bisphosphate aldolase, class II: fbaA (NEJAP_0295).

## Further reactions
  N-Acetyl-L-citrulline => L-Citrulline. N-Acetyl-L-citrulline + H2O <=> Acetate + L-Citrulline (R09107, EC 3.5.1.16). Catalysed by acetylornithine deacetylase: argE.
  L-Threonine => 2-Oxobutanoate. L-Threonine <=> 2-Oxobutanoate + Ammonia (R00996, EC 4.3.1.19). Catalysed by threonine dehydratase: ilvA (NEJAP_3491).
  O-Phospho-L-homoserine => L-Threonine. O-Phospho-L-homoserine + H2O <=> L-Threonine + Orthophosphate (R01466, EC 4.2.3.1). Catalysed by threonine synthase: thrC (NEJAP_0486).
  Prephenate => Phenylpyruvate. Prephenate <=> Phenylpyruvate + H2O + CO2 (R01373, EC 4.2.1.51). Catalysed by prephenate dehydratase: pheA2 (NEJAP_2291); chorismate mutase / prephenate dehydratase: pheA.
  Phenylpyruvate => L-Phenylalanine. L-Phenylalanine + 2-Oxoglutarate <=> Phenylpyruvate + L-Glutamate (R00694, EC 2.6.1.1, 2.6.1.9). Catalysed by aspartate aminotransferase: aspB (NEJAP_2562); aspartate aminotransferase: NEJAP_1232; histidinol-phosphate aminotransferase: hisC.
  Prephenate => 3-(4-Hydroxyphenyl)pyruvate. Prephenate + NAD+ <=> 3-(4-Hydroxyphenyl)pyruvate + CO2 + NADH + H+ (R01728, EC 1.3.1.12). Catalysed by cyclohexadieny/prephenate dehydrogenase / 3-phosphoshikimate 1-carboxyvinyltransferase: NEJAP_0886.
  3-(4-Hydroxyphenyl)pyruvate => L-Tyrosine. L-Tyrosine + 2-Oxoglutarate <=> 3-(4-Hydroxyphenyl)pyruvate + L-Glutamate (R00734, EC 2.6.1.1, 2.6.1.9). Catalysed by aspartate aminotransferase: aspB; aspartate aminotransferase: NEJAP_1232; histidinol-phosphate aminotransferase: hisC.
  L-Arogenate => L-Phenylalanine. L-Arogenate <=> L-Phenylalanine + H2O + CO2 (R00691, EC 4.2.1.51). Catalysed by prephenate dehydratase: pheA2; chorismate mutase / prephenate dehydratase: pheA.
  D-Ribose 5-phosphate => 5-Phospho-alpha-D-ribose 1-diphosphate. ATP + D-Ribose 5-phosphate <=> AMP + 5-Phospho-alpha-D-ribose 1-diphosphate (R01049, EC 2.7.6.1). Catalysed by ribose-phosphate pyrophosphokinase: NEJAP_2699, NEJAP_3230.
  L-Aspartate 4-semialdehyde => L-2,4-Diaminobutanoate. L-Glutamate + L-Aspartate 4-semialdehyde <=> 2-Oxoglutarate + L-2,4-Diaminobutanoate (R06977, EC 2.6.1.76). Catalysed by diaminobutyrate-2-oxoglutarate transaminase: ectB (NEJAP_1905).
  3-Methyl-2-oxobutanoic acid => alpha-Isopropylmalate. alpha-Isopropylmalate + CoA <=> Acetyl-CoA + 3-Methyl-2-oxobutanoic acid + H2O (R01213, EC 2.3.3.13). Catalysed by 2-isopropylmalate synthase: NEJAP_0541, NEJAP_0545.
  alpha-Isopropylmalate => (2R,3S)-3-Isopropylmalate. (2R,3S)-3-Isopropylmalate <=> alpha-Isopropylmalate (R10170, EC 4.2.1.33). Catalysed by 3-isopropylmalate/(R)-2-methylmalate dehydratase large subunit: leuC; 3-isopropylmalate/(R)-2-methylmalate dehydratase small subunit: leuD.
  (2R,3S)-3-Isopropylmalate => 4-Methyl-2-oxopentanoate. (2R,3S)-3-Isopropylmalate + NAD+ <=> 4-Methyl-2-oxopentanoate + CO2 + NADH + H+ (R10052, EC 1.1.1.85). Catalysed by 3-isopropylmalate dehydrogenase: leuB.
  L-Aspartate <=> Oxaloacetate. L-Aspartate + 2-Oxoglutarate <=> Oxaloacetate + L-Glutamate (R00355, EC 2.6.1.1). Catalysed by aspartate aminotransferase: aspB; aspartate aminotransferase: NEJAP_1232.
  L-Aspartate => L-Asparagine. ATP + L-Aspartate + L-Glutamine + H2O <=> AMP + Diphosphate + L-Asparagine + L-Glutamate (R00578, EC 6.3.5.4). Catalysed by asparagine synthase (glutamine-hydrolysing): NEJAP_0796, NEJAP_0812.
  L-Glutamate => L-Glutamine. ATP + L-Glutamate + Ammonia <=> ADP + Orthophosphate + L-Glutamine (R00253, EC 6.3.1.2). Catalysed by glutamine synthetase: NEJAP_0623, NEJAP_0632, NEJAP_1815, NEJAP_3323.
  L-Glutamine => L-Glutamate. 2 L-Glutamate + NADP+ <=> L-Glutamine + 2-Oxoglutarate + NADPH + H+ (R00114, EC 1.4.1.13). Catalysed by glutamate synthase (NADPH) large chain: gltB (NEJAP_0362); glutamate synthase (NADPH) small chain: gltD (NEJAP_0363).
  Glycine <=> L-Serine. 5,10-Methylenetetrahydrofolate + Glycine + H2O <=> Tetrahydrofolate + L-Serine (R00945, EC 2.1.2.1). Catalysed by glycine hydroxymethyltransferase: NEJAP_0386, NEJAP_0601, NEJAP_2660.
  L-Serine => Pyruvate. L-Serine <=> Pyruvate + Ammonia (R00220, EC 4.3.1.17, 4.3.1.19). Catalysed by L-serine dehydratase: NEJAP_0613, NEJAP_2661; threonine dehydratase: ilvA.
  2-Oxoglutarate <=> L-Glutamate. L-Alanine + 2-Oxoglutarate <=> Pyruvate + L-Glutamate (R00258, EC 2.6.1.2). Catalysed by alanine-synthesizing transaminase: alaA (NEJAP_2211).
  (S)-1-Pyrroline-5-carboxylate => L-Proline. L-Proline + NAD+ <=> (S)-1-Pyrroline-5-carboxylate + NADH + H+ (R01248, EC 1.5.1.2). Catalysed by pyrroline-5-carboxylate reductase: proC.
  O-Phospho-L-serine => L-Cysteine. O-Phospho-L-serine + Hydrogen sulfide <=> L-Cysteine + Orthophosphate (R07274, EC 2.5.1.47). Catalysed by cysteine synthase: NEJAP_1002, NEJAP_3352.
  O-Acetyl-L-serine => S-Sulfo-L-cysteine. O-Acetyl-L-serine + Thiosulfate <=> S-Sulfo-L-cysteine + Acetate (R03132, EC 2.5.1.144). Catalysed by S-sulfo-L-cysteine synthase (O-acetyl-L-serine-dependent): cysM (NEJAP_3006).
  L-Histidinol => L-Histidine. L-Histidinol + 2 NAD+ + H2O <=> L-Histidine + 2 NADH + 2 H+ (R01158, EC 1.1.1.23). Catalysed by histidinol dehydrogenase: hisD.
  L-Leucine <=> 4-Methyl-2-oxopentanoate. L-Leucine + 2-Oxoglutarate <=> 4-Methyl-2-oxopentanoate + L-Glutamate (R01090, EC 2.6.1.42). Catalysed by branched-chain amino acid aminotransferase: ilvE.

## Modules complete in this genome
  Valine/isoleucine biosynthesis, pyruvate => valine / 2-oxobutanoate => isoleucine (M00019)
  Serine biosynthesis, glycerate-3P => serine (M00020)
  Cysteine biosynthesis, serine => cysteine (M00021)
  Shikimate pathway, phosphoenolpyruvate + erythrose-4P => chorismate (M00022)
  Tryptophan biosynthesis, chorismate => tryptophan (M00023)
  Histidine biosynthesis, PRPP => histidine (M00026)
  Ornithine biosynthesis, glutamate => ornithine (M00028)
  Ectoine biosynthesis, aspartate => ectoine (M00033)
  Citrate cycle, first carbon oxidation, oxaloacetate => 2-oxoglutarate (M00010)
  Glycolysis, core module involving three-carbon compounds (M00002)
  PRPP biosynthesis, ribose-5P => PRPP (M00005)
  Pentose phosphate pathway, non-oxidative phase, fructose-6P => ribose-5P (M00007)
  Proline biosynthesis, glutamate => proline (M00015)
  Lysine biosynthesis, succinyl-DAP pathway, aspartate => lysine (M00016)
  Methionine biosynthesis, aspartate => homoserine => methionine (M00017)
  Threonine biosynthesis, aspartate => homoserine => threonine (M00018)
  Isoleucine biosynthesis, threonine => 2-oxobutanoate => isoleucine (M00570)
  Leucine biosynthesis, 2-oxoisovalerate => 2-oxoisocaproate (M00432)
  Arginine biosynthesis, ornithine => arginine (M00844)
